Path2Models BMID000000141983: Insect hormone biosynthesis
Organism: Shewanella sp. (strain MR-7)
1 reaction.
The model assigns no subsystems; reactions are grouped by the KEGG pathway of their KEGG reaction, so a group may be only a fragment of its pathway. Arrows are two-way because the pipeline did not curate directions.

reaction | equation | compartment | EC | gene rule | PMID
MNXR7098_i: 2-trans,6-trans-farnesol:NADP+ 1-oxidoreductase | H(+) + (2E,6E)-farnesal + NADPH <-> (2E,6E)-farnesol + NADP(+) | intracellular | 1.1.1.216 | - | -